Cardiolipin Biosynthesis CL(15:0/19:0/i-21:0/25:0) (PW305786)

Organism: Mus musculus
Category: Metabolic
Propagated by homology from PW223812

Summary:
Cardiolipin (CL) is an important component of the inner mitochondrial membrane where it constitutes about 20% of the total lipid composition. It is essential for the optimal function of numerous enzymes that are involved in mitochondrial energy metabolism (Wikipedia). Cardiolipin biosynthesis occurs mainly in the mitochondria, but there also exists an alternative synthesis route for CDP-diacylglycerol that takes place in the endoplasmic reticulum. This second route may supplement this pathway. All membrane-localized enzymes are coloured dark green in the image. First, dihydroxyacetone phosphate (or glycerone phosphate) from glycolysis is used by the cytosolic enzyme glycerol-3-phosphate dehydrogenase [NAD(+)] to synthesize sn-glycerol 3-phosphate. Second, the mitochondrial outer membrane enzyme glycerol-3-phosphate acyltransferase esterifies an acyl-group to the sn-1 position of sn-glycerol 3-phosphate to form 1-acyl-sn-glycerol 3-phosphate (lysophosphatidic acid or LPA). Third, the enzyme 1-acyl-sn-glycerol-3-phosphate acyltransferase converts LPA into phosphatidic acid (PA or 1,2-diacyl-sn-glycerol 3-phosphate) by esterifying an acyl-group to the sn-2 position of the glycerol backbone. PA is then transferred to the inner mitochondrial membrane to continue cardiolipin synthesis. Fourth, magnesium-dependent phosphatidate cytidylyltransferase catalyzes the conversion of PA into CDP-diacylglycerol. Fifth, CDP-diacylglycerol--glycerol-3-phosphate 3-phosphatidyltransferase synthesizes phosphatidylglycerophosphate (PGP). Sixth, phosphatidylglycerophosphatase and protein-tyrosine phosphatase dephosphorylates PGP to form phosphatidylglycerol (PG). Last, cardiolipin synthase catalyzes the synthesis of cardiolipin by transferring a phosphatidyl group from a second CDP-diacylglycerol to PG. It requires a divalent metal cation cofactor.

Proteins:
Glycerol-3-phosphate dehydrogenase [NAD(+)], cytoplasmic (Gpd1, P13707); Glycerol-3-phosphate dehydrogenase [NAD(+)], cytoplasmic (Gpd1, Q5DTS5); 1-Acyl-sn-glycerol-3-phosphate acyltransferase epsilon (Agpat5, Q9D1E8); 1-acyl-sn-glycerol-3-phosphate acyltransferase epsilon (Agpat5, Q8CGN6); Phosphatidate cytidylyltransferase 2 (Cds2, Q99L43); Phosphatidate cytidylyltransferase 2 (Cds2, Q6NSU1); CDP-diacylglycerol--glycerol-3-phosphate 3-phosphatidyltransferase, mitochondrial (Pgs1, Q8BHF7); CDP-diacylglycerol--glycerol-3-phosphate 3-phosphatidyltransferase, mitochondrial (Pgs1, Q8R4R7); Phosphatidylglycerophosphatase and protein-tyrosine phosphatase 1 (Ptpmt1, Q66GT5); Phosphatidylglycerophosphatase and protein-tyrosine phosphatase 1 (Ptpmt1, Q9D622); Glycerol-3-phosphate acyltransferase; Cardiolipin synthase

Genes in the diagram:
Gpam, Crls1

Metabolites:
CDP-DG(15:0/15:0); Coenzyme A; Cytidine monophosphate; Cytidine triphosphate; Dihydroxyacetone phosphate; Glycerol 3-phosphate; Hydrogen Ion; LysoPA(15:0/0:0); NAD; NADH; Oleoyl-CoA; PA(15:0/15:0); PG(16:0/16:0); PGP(15:0/15:0); Phosphate; Pyrophosphate; Tetradecanoyl-CoA ; Water

Reactions among these elements:
1. Dihydroxyacetone phosphate + NADH => Glycerol 3-phosphate + NAD; enzyme: Glycerol-3-phosphate dehydrogenase [NAD(+)], cytoplasmic (Gpd1)
2. CDP-DG(15:0/15:0) + Glycerol 3-phosphate => PGP(15:0/15:0) + Cytidine monophosphate; enzyme: CDP-diacylglycerol--glycerol-3-phosphate 3-phosphatidyltransferase, mitochondrial